Gut microbiome atlas model msp_0237, a genome-scale metabolic model of Roseburia sp. CAG:182 (metagenomic species pangenome msp_0237): subsystems with one or two reactions
The model file names no subsystems; reactions are grouped by the subsystem or pathway that their identifiers have in BiGG, VMH, KEGG or MetaCyc, so a group may be only a fragment of its pathway.

(aminomethyl)phosphonate degradation
- H2O + PPi → 2 Phosphate + 2 H+ in the cytosol. Pyrophosphate phosphohydrolase (EC 3.6.1.1), no gene assigned.

Taurine and hypotaurine metabolism
- Phosphate + Acetyl-CoA + H+ ⇌ CoA + Acetylphosphate in the cytosol. Acetyl-CoA:orthophosphate acetyltransferase (EC 2.3.1.8), no gene assigned.
- ADP + Acetylphosphate → ATP + Acetate + H+ in the cytosol. ATP:acetate phosphotransferase (EC 2.7.2.1, 2.7.2.15), no gene assigned.

superoxide radicals degradation
- 2 O2- → O2 + H2O2 in the cytosol. Superoxide:superoxide oxidoreductase (EC 1.15.1.1), no gene assigned.

glucose and glucose-1-phosphate degradation
- H2O + Glucose-1-phosphate → Phosphate + D-Glucose + H+ in the cytosol. D-Glucose-1-phosphate phosphohydrolase (EC 3.1.3.10), no gene assigned.

D-Alanine metabolism
- L-Alanine ⇌ D-Alanine in the cytosol. L-Alanine racemase (EC 5.1.1.1), no gene assigned.
- ATP + 2 D-Alanine → ADP + Phosphate + H+ + Ala-Ala in the cytosol. D-AlanineD-Alanine ligase (ADP-forming) (EC 6.3.2.4), no gene assigned.

Synthesis and degradation of ketone bodies
- HMG-CoA ⇌ Acetyl-CoA + Acetoacetate in the cytosol. (S)-3-Hydroxy-3-methylglutaryl-CoA acetoacetate-lyase (EC 4.1.3.4), no gene assigned.
- Succinyl-CoA + Acetoacetate ⇌ Succinate + Acetoacetyl-CoA in the cytosol. Succinyl-CoA:3-oxo-acid CoA-transferase (EC 2.8.3.5), no gene assigned.

Lysine degradation
- L-Lysine + H+ → CO2 + Cadaverine in the cytosol. L-Lysine carboxy-lyase (EC 4.1.1.18), no gene assigned.
- Glycine + 4-Trimethylammoniobutanal ⇌ 3-Hydroxy-N6,N6,N6-trimethyl-L-lysine in the cytosol. 5,10-Methylenetetrahydrofolate:glycine hydroxymethyltransferase (EC 2.1.2.1, 4.1.2.-), no gene assigned.

S-methyl-5-thio-alpha-D-ribose 1-phosphate degradation II
- MTTL + O-Acetyl-L-homoserine → Acetate + L-Methionine + H+ in the cytosol. O-Acetyl-L-homoserine acetate-lyase (adding methanethiol) (EC 2.5.1.49, 4.2.99.10), no gene assigned.

Biotin metabolism
- PPi + Biotinyl-5-AMP → ATP + H+ + BIOT in the cytosol. Biotin:CoA ligase (AMP-forming) (EC 6.2.1.11, 6.3.4.9, 6.3.4.10, 6.3.4.11, 6.3.4.15), no gene assigned.
- Biotinyl-5-AMP + Apo-[carboxylase] → AMP + Holo-[carboxylase] in the cytosol. Biotinyl-5'-AMP:apo-[carboxylase] ligase (AMP-forming) (EC 6.3.4.9, 6.3.4.10, 6.3.4.11, 6.3.4.15), no gene assigned.

Fatty acid elongation
- CoA + 3-Oxohexanoyl-CoA → Acetyl-CoA + Butyryl-CoA in the cytosol. Acetyl-CoA:acetyl-CoA C-acetyltransferase (EC 2.3.1.9, 2.3.1.16), no gene assigned.
- H2O + Palmitoyl-CoA → CoA + H+ + Palmitate in the cytosol. Palmitoyl-CoA hydrolase (EC 3.1.2.2, 3.1.2.22), no gene assigned.

succinoglycan biosynthesis
- UDP-galactose + Undecaprenylphosphate ⇌ UMP + alpha-D-Galactosyl-diphosphoundecaprenol in the cytosol. UDP galactose:undecaprenyl-phosphate galactose phosphotransferase (EC 2.7.8.6), no gene assigned.

L-idonate degradation
- NADH + H+ + 5-Dehydrogluconate → NAD + GLCN in the cytosol. D-Gluconate:NAD+ 5-oxidoreductase (EC 1.1.1.69), no gene assigned.
- NADPH + H+ + 5-Dehydrogluconate → NADP + GLCN in the cytosol. D-Gluconate:NADP+ 5-oxidoreductase (EC 1.1.1.69), no gene assigned.

sedoheptulose bisphosphate bypass
- ATP + Sedoheptulose7-phosphate → ADP + Sedoheptulose 1,7-bisphosphate in the cytosol. ATP:Sedoheptulose 7-phosphate 1-phosphotransferase (EC 2.7.1.11), no gene assigned.

L-lysine biosynthesis I
- Pyruvate + L-Aspartate4-semialdehyde → 2 H2O + H+ + Dihydrodipicolinate in the cytosol. L-Aspartate-4-semialdehyde hydro-lyase (adding pyruvate and (EC 4.2.1.52), no gene assigned.

C5-Branched dibasic acid metabolism
- Succinyl-CoA + Itaconate ⇌ Succinate + Itaconyl-CoA in the cytosol. Succinyl-CoA:citramalate CoA-transferase (EC 2.8.3.7), no gene assigned.

beta-Alanine metabolism
- ATP + beta-Alanine + Pantoate → PPi + AMP + PAN in the cytosol. (R)-Pantoate:beta-alanine ligase (AMP-forming) (EC 6.3.2.1), no gene assigned.

Cyanoamino acid metabolism
- H2O + (R)-Amygdalin → D-Glucose + (R)-Prunasin in the cytosol. amygdalin beta-glucosidase (EC 3.2.1.117), no gene assigned.
- H2O + (R)-Prunasin → D-Glucose + Mandelonitrile in the cytosol. (R)-Prunasin beta-D-glucohydrolase (EC 3.2.1.118), no gene assigned.

Polyketide sugar unit biosynthesis
- 2-Oxoglutarate + dTDP-4-amino-4,6-dideoxy-D-glucose → L-Glutamate + dTDP-4-oxo-6-deoxy-D-glucose in the cytosol. dTDP-4-amino-4,6-dideoxy-D-glucose:2-oxoglutarate aminotransferase (EC 2.6.1.33), no gene assigned.

methylglyoxal degradation VI
- NADH + H+ + D-Lactaldehyde → NAD + (R)-1,2-Propanediol in the cytosol. (R)-Propane-1,2-diol:NAD+ oxidoreductase (EC 1.1.1.77), no gene assigned.

Tyrosine metabolism
- 4-Hydroxy-enol-phenylpyruvate → p-hydroxyphenylpyruvate in the cytosol. 3-(4-Hydroxyphenyl)pyruvate keto-enol-isomerase (EC 5.3.2.1), no gene assigned.
- NADH + H+ + 3,4-Dihydroxymandelaldehyde → NAD + 3,4-Dihydroxyphenylethyleneglycol in the cytosol. 3,4-Dihydroxyphenylethyleneglycol:NAD+ oxidoreductase (EC 1.1.1.1), no gene assigned.

superpathway of seleno-compound metabolism
- O-Acetyl-L-serine + Selenide ⇌ Acetate + H+ + Selenocysteine in the cytosol. O3-Acetyl-L-serine acetate-lyase (adding hydrogen sulfide) (EC 2.5.1.47), no gene assigned.

Caprolactam degradation
- H2O + 2-Oxepanone → H+ + 6-Hydroxyhexanoate in the cytosol. epsilon-Caprolactone lactonohydrolase (EC 3.1.1.17), no gene assigned.

enterobacterial common antigen biosynthesis
- 2-Oxoglutarate + dTDP-4-amino-4,6-dideoxy-D-galactose → L-Glutamate + dTDP-4-oxo-6-deoxy-D-glucose in the cytosol. dTDP-4-amino-4,6-dideoxy-D-galactose:2-oxoglutarate aminotransferase (EC 2.6.1.59, 2.6.1.33), no gene assigned.
- UDP-N-acetylglucosamine + Undecaprenylphosphate ⇌ UMP + Undecaprenyl diphospho N-acetyl-glucosamine in the cytosol. UDP-N-acetylglucosamine:undecaprenylphosphate N-acetylglucosamine -1-phosphate transferase (EC 2.7.8.33), no gene assigned.

lactose degradation II
- H2O + 3-Ketolactose → beta-D-Glucose + 3-Keto-beta-D-galactose in the cytosol. 3-Ketolactose galactohydrolase (EC 3.2.1.23), no gene assigned.

Phenylpropanoid biosynthesis
- H2O + beta-D-Glucosyl-2-coumarinate → D-Glucose + 2-Coumarinate in the cytosol. beta-D-Glucosyl-2-coumarinate glucohydrolase (EC 3.2.1.21), no gene assigned.
- S-Adenosyl-L-methionine + 5-Hydroxyferuloyl-CoA ⇌ S-Adenosyl-homocysteine + H+ + Sinapoyl-CoA in the cytosol. S-adenosyl-L-methionine:caffeoyl-CoA 3-O-methyltransferase (EC 2.1.1.104), no gene assigned.

Chlorocyclohexane and chlorobenzene degradation
- H2O + Chloroacetic acid ⇌ H+ + Cl- + Glycolate in the cytosol. Chloroacetic acid halidohydrolase (EC 3.8.1.2, 3.8.1.3), no gene assigned.

Styrene degradation
- H2O + Acrylamide → NH3 + Acrylate in the cytosol. AMID5 (EC 3.5.1.4), no gene assigned.

Atrazine degradation
- Ethylamine + N-Isopropylammelide → H2O + H+ + Hydroxyatrazine in the cytosol. 4-(Ethylamino)-2-hydroxy-6-(isopropylamino)-1,3,5-triazine (EC 3.5.99.3), no gene assigned.
- H2O + 2-Chloro-4-hydroxy-6-amino-1,3,5-triazine ⇌ H+ + Cl- + Ammelide in the cytosol. 4-(ethylamino)-2-hydroxy-6-(isopropylamino)-1,3,5-triazine (EC 3.5.99.3), no gene assigned.

poly(ribitol phosphate) wall teichoic acid biosynthesis I (B. subtilis)
- UDP-N-acetyl-D-mannosamine + Undecaprenyl diphospho N-acetyl-glucosamine ⇌ UDP + N-Acetyl-beta-D-mannosaminyl-1,4-N-acetyl-D- glucosaminyldiphosphoundecaprenol in the cytosol. UDP-N-acetyl-D-mannosamine:N-acetyl-beta-D- (EC 2.4.1.187), no gene assigned.

acetyl-CoA fermentation to butanoate II
- NADPH + H+ + Acetoacetyl-CoA → NADP + 3-Hydroxybutanoyl-CoA in the cytosol. (S)-3-Hydroxybutanoyl-CoA:NADP+ oxidoreductase (EC 1.1.1.157), no gene assigned.

Butirosin and neomycin biosynthesis
- NADH + FMN + H+ → NAD + FMNH2 in the cytosol. FMNH2:NAD+ oxidoreductase (EC 1.5.1.29), no gene assigned.
- NADPH + FMN + H+ → NADP + FMNH2 in the cytosol. FMNH2:NADP+ oxidoreductase (EC 1.5.1.29), no gene assigned.

Isoflavonoid biosynthesis
- NADPH + H+ + 2'-Hydroformononetin ⇌ NADP + Vestitone in the cytosol. vestitone:NADP+ oxidoreductase (EC 1.3.1.45), no gene assigned.

Biosynthesis of ansamycins
- ribose-5-phosphate + Aminofructose 6-phosphate → Sedoheptulose7-phosphate + Iminoerythrose 4-phosphate in the cytosol. sedoheptulose-7-phosphate:D-glyceraldehyde-3-phosphate (EC 2.2.1.1), no gene assigned.

Naphthalene degradation
- NADH + H+ + 1-Naphthaldehyde → NAD + 1-Naphthalenemethanol in the cytosol. alcohol:NAD+ oxidoreductase (EC 1.1.1.1), no gene assigned.
- NADH + H+ + 2-Naphthaldehyde → NAD + (2-Naphthyl)methanol in the cytosol. alcohol:NAD+ oxidoreductase (EC 1.1.1.1), no gene assigned.

Metabolism of xenobiotics by cytochrome P450
- NADP + 1,2-Dihydronaphthalene-1,2-diol → NADPH + H+ + 1,2-Naphthalenediol in the cytosol. 1,2-Dihydronaphthalene-1,2-diol dehydrogenase (EC 1.3.1.20), no gene assigned.

colanic acid building blocks biosynthesis
- GDP-4-dehydro-D-rhamnose ⇌ GDP-4-keto-6-L-deoxygalactose in the cytosol. rxn04865 (EC 1.1.1.271), no gene assigned.

adenosylcobalamin biosynthesis II (aerobic)
- S-Adenosyl-homocysteine + H+ + Precorrin 2 → S-Adenosyl-L-methionine + Precorrin 1 in the cytosol. S-adenosyl-L-methionine:precorrin-1 C-methyltransferase (EC 2.1.1.107), no gene assigned.
- S-Adenosyl-homocysteine + H+ + Precorrin 1 → S-Adenosyl-L-methionine + UroporphyrinogenIII in the cytosol. S-adenosyl-L-methionine:uroporphyrinogen-III C-methyltransferase (EC 2.1.1.107), no gene assigned.

oxalate degradation II
- Oxalate + Formyl-CoA ⇌ Formate + Oxalyl-CoA in the cytosol. formyl-CoA:oxalate CoA-transferase (EC 2.8.3.16), no gene assigned.

Penicillin and cephalosporin biosynthesis
- H2O + O2 + Cephalosporin C → NH3 + H2O2 + 7-(5-Carboxyl-5-oxopentanyl)aminocephalosporinate in the cytosol. cephalosporin C:oxygen oxidoreductase (deaminating) (EC 1.4.3.3), no gene assigned.
- H2O + Penam → H+ + Penicilloic acid in the cytosol. Penicillin hydrolase (EC 3.5.2.6), no gene assigned.

superpathway of L-arginine and L-ornithine degradation
- 4-Aminobutanal → H2O + 1-Pyrroline in the cytosol. rxn05118 (EC 2.6.1.82), no gene assigned.

N-Glycan biosynthesis
- GDP-mannose + Dolichyl phosphate ⇌ GDP + Dolichyl phosphate D-mannose in the cytosol. GDPmannose:dolichyl-phosphate O-beta-D-mannosyltransferase (EC 2.4.1.83), no gene assigned.

S-adenosyl-L-methionine cycle I
- S-Ribosylhomocysteine → Homocysteine + 4-5-dihydroxy-2-3-pentanedione in the cytosol. S-(5-deoxy-D-ribos-5-yl)-L-homocysteine homocysteine-lyase (EC 4.4.1.21), no gene assigned.

Ether lipid metabolism
- Acyl-CoA + 1-Alkyl-sn-glycero-3-phosphate → CoA + 2-Acyl-1-alkyl-sn-glycero-3-phosphate in the cytosol. Acetyl-CoA:1-alkyl-sn-glycero-3-phosphate 2-O-acetyltransferase (EC 2.3.1.51), no gene assigned.

Glycosphingolipid biosynthesis - ganglio series
- H2O + GM2 → N-Acetyl-D-chondrosamine + GM3 in the cytosol. N-Acetyl-D-galactosaminyl-(N-acetylneuraminyl)-D-galactosyl-D- (EC 3.2.1.52), no gene assigned.

UREA CYCLE
- 2 ATP + NH3 + H2CO3 → 2 ADP + Phosphate + H+ + Carbamoylphosphate in the cytosol. rxn07456 (EC 6.3.5.5), no gene assigned.

vancomycin resistance I
- H2O + Ala-Ala ⇌ 2 D-Alanine in the cytosol. D-Ala-D-Ala dipeptidase (EC 3.4.13.22, 3.4.17.14), no gene assigned.

superpathway of fatty acid biosynthesis II (plant)
- NADH + H+ + (2E)-Hexadecenoyl-[acp] → NAD + Palmitoyl-ACP in the cytosol. enoyl-[acyl-carrier-protein] reductase (NADH) (n-C16:0) (EC 1.3.1.9), no gene assigned.

superpathway of branched chain amino acid biosynthesis
- NADPH + H+ + 2-Aceto-2-hydroxybutanoate → NADP + 2,3-Dihydroxy-3-methylvalerate in the cytosol. ketol-acid reductoisomerase (2-Acetolactate) (EC 1.1.1.86), no gene assigned.

spermine and spermidine degradation I
- Acetyl-CoA + Spermidine → CoA + H+ + N1-Acetylspermidine in the cytosol. Spermidine acetyltransferase (EC 2.3.1.57), no gene assigned.

superpathway of phospholipid biosynthesis I (bacteria)
- Glycerol-3-phosphate + strcoa → CoA + 1-octadecanoyl-sn-glycerol 3-phosphate in the cytosol. stearoyl-glycerol-3-phosphate O-acyltransferase (EC 2.3.1.15), no gene assigned.

Geraniol degradation
- ATP + H2CO3 + Geranoyl-CoA ⇌ ADP + Phosphate + H+ + Isohexenyl-glutaconyl-CoA in the cytosol. geranoyl-CoA:carbon-dioxide ligase (ADP-forming) (EC 6.4.1.5), no gene assigned.

Lipoic acid metabolism
- 2 S-Adenosyl-L-methionine + 2 S + Protein N6-(octanoyl)lysine → 2 L-Methionine + 2 5'-Deoxyadenosine + Protein N6-(lipoyl)lysine in the cytosol. protein N6-(octanoyl)lysine:sulfur sulfurtransferase (EC 2.8.1.8), no gene assigned.

Phosphonate and phosphinate metabolism
- Acetyl-CoA + Demethylphosphinothricin ⇌ CoA + N-Adpt in the cytosol. acetyl-CoA:demethylphosphinothricin N-acetyltransferase (EC 2.3.1.-, 2.3.1.183), no gene assigned.

sulfide oxidation III (persulfide dioxygenase)
- H2O + O2 + S-Sulfanylglutathione → GSH + Sulfite in the cytosol. S-sulfanylglutathione:oxygen oxidoreductase (EC 1.13.11.18), no gene assigned.

ketogluconate metabolism
- NADP + L-Sorbosonate ⇌ NADPH + H+ + 2,5-diketo-D-gluconate in the cytosol. 2-dehydro-L-idonate:NADP+ 5-oxidoreductase (EC 1.1.1.274), no gene assigned.

Limonene and pinene degradation
- H2O + (4S,7R)-4-Isopropenyl-7-methyl-2-oxo-oxepanone → (3S)-6-Hydroxy-3-isopropenyl-heptanoate in the cytosol. 4-isopropenyl-7-methyloxepan-2-one lactonohydrolase (EC 3.1.1.83), no gene assigned.

ATP biosynthesis
- ADP [cytosol] + Phosphate [cytosol] + 4 H+ [extracellularC] → H2O [cytosol] + ATP [cytosol] + 3 H+ [cytosol]. ATP synthase (four protons for one ATP) (periplasm) (EC 3.6.3.14, 7.1.2.2), no gene assigned.

L-leucine degradation I
- ADP + Phosphate + Isovaleryl-CoA → ATP + CoA + Isovaleric acid in the cytosol. 4-Methyl-2-oxopentanoate:NAD+ oxidoreductase (EC 1.2.1.25), no gene assigned.